Path2Models BMID000000142223: Arginine and proline metabolism
Organism: Streptococcus thermophilus MN-ZLW-002
22 reactions and 15 genes.
The model assigns no subsystems; reactions are grouped by the KEGG pathway of their KEGG reaction, so a group may be only a fragment of its pathway. Arrows are two-way because the pipeline did not curate directions.

1. 2-(Nomega-L-arginino)succinate arginine-lyase (fumarate-forming), EC 4.3.2.1
   L-argininium(1+) + fumarate(2-) <=> (N(omega)-L-arginino)succinate(1-)  (intracellular)
   Genes: Y1U_C1701

2. L-Citrulline:L-aspartate ligase (AMP-forming), EC 6.3.4.5
   H(+) + diphosphate(3-) + AMP + (N(omega)-L-arginino)succinate(1-) <=> L-citrulline zwitterion + ATP + L-aspartate(1-)  (intracellular)
   Genes: Y1U_C1702

3. Carbamoyl-phosphate:L-ornithine carbamoyltransferase, EC 2.1.3.3
   H(+) + L-citrulline zwitterion + phosphate <=> L-ornithinium(1+) + carbamoyl phosphate(2-)  (intracellular)
   Genes: Y1U_C0578

4. N2-Acetyl-L-ornithine:L-glutamate N-acetyltransferase, EC 2.3.1.35
   L-ornithinium(1+) + N-acetyl-L-glutamate(2-) <=> N(2)-acetyl-L-ornithine zwitterion + L-glutamate  (intracellular)
   Genes: Y1U_C0447

5. N2-Acetyl-L-ornithine amidohydrolase, EC 3.5.1.14, 3.5.1.16
   H2O + N(2)-acetyl-L-ornithine zwitterion <=> L-ornithinium(1+) + acetate  (intracellular)
   Genes: Y1U_C0447

6. L-Glutamate:NADP+ oxidoreductase (deaminating), EC 1.4.1.13, 1.4.1.2, 1.4.1.3, 1.4.1.4
   H2O + NADP(+) + L-glutamate <=> H(+) + NH4(+) + 2-oxoglutarate + NADPH  (intracellular)
   Genes: Y1U_C0412

7. L-glutamate:NAD+ oxidoreductase (deaminating), EC 1.4.1.2, 1.4.1.3, 1.4.1.4
   H2O + NAD(+) + L-glutamate <=> H(+) + NADH(2-) + NH4(+) + 2-oxoglutarate  (intracellular)
   Genes: Y1U_C0412

8. L-Proline:NAD+ 5-oxidoreductase, EC 1.5.1.2, 1.5.99.8
   H(+) + H(+) + NADH(2-) + (S)-1-pyrroline-5-carboxylate <=> L-proline + NAD(+)  (intracellular)
   Genes: Y1U_C1736

9. trans-4-Hydroxy-L-proline:NAD+ 5-oxidoreductase, EC 1.5.1.12, 1.5.1.2
   H(+) + H(+) + NADH(2-) + 1-pyrroline-3-hydroxy-5-carboxylate <=> NAD(+) + trans-4-hydroxy-L-proline zwitterion  (intracellular)
   Genes: Y1U_C1736

10. trans-4-Hydroxy-L-proline:NADP+ 5-oxidoreductase, EC 1.5.1.12, 1.5.1.2
   H(+) + H(+) + NADPH + 1-pyrroline-3-hydroxy-5-carboxylate <=> NADP(+) + trans-4-hydroxy-L-proline zwitterion  (intracellular)
   Genes: Y1U_C1736

11. trans-4-Hydroxy-L-proline:(acceptor) oxidoreductase, EC 1.5.-.-, 1.5.1.12, 1.5.99.8
   H(+) + FADH2 + 1-pyrroline-3-hydroxy-5-carboxylate <=> trans-4-hydroxy-L-proline zwitterion + FAD  (intracellular)
   Genes: Y1U_C1736

12. N-acetyl-L-glutamate-5-semialdehyde:NADP+ 5-oxidoreductase (phosphrylating), EC 1.2.1.38
   H(+) + N-acetyl-L-gamma-glutamyl phosphate(3-) + NADPH <=> 2-acetamido-5-oxopentanoate + NADP(+) + phosphate  (intracellular)
   Genes: Y1U_C0446

13. L-Proline:NADP+ 5-oxidoreductase, EC 1.5.1.2
   2 H(+) + (S)-1-pyrroline-5-carboxylate + NADPH <=> L-proline + NADP(+)  (intracellular)
   Genes: Y1U_C1736

14. L-glutamate-5-semialdehyde:NADP+ 5-oxidoreductase (phosphorylating), EC 1.2.1.41
   H(+) + L-gamma-glutamyl phosphate(2-) + NADPH <=> L-glutamic 5-semialdehyde zwitterion + NADP(+) + phosphate  (intracellular)
   Genes: Y1U_C1603

15. L-proline:(acceptor) oxidoreductase, EC 1.5.99.8
   H(+) + AH2 + (S)-1-pyrroline-5-carboxylate <=> L-proline + an oxidized electron acceptor  (intracellular)
   Genes: Y1U_C1736

16. Urea amidohydrolase, EC 3.5.1.5
   2 H(+) + urea + H2O <=> CO(2) + 2 NH4(+)  (intracellular)
   Genes: Y1U_C0267 or Y1U_C0268 or Y1U_C0269

17. L-Glutamate:ammonia ligase (ADP-forming), EC 6.3.1.2
   H(+) + L-glutamine zwitterion + ADP + phosphate <=> NH4(+) + ATP + L-glutamate  (intracellular)
   Genes: Y1U_C1664

18. acetyl-CoA:L-glutamate N-acetyltransferase, EC 2.1.4.1, 2.3.1.1
   H(+) + CoA + N-acetyl-L-glutamate(2-) <=> acetyl-CoA(4-) + L-glutamate  (intracellular)
   Genes: Y1U_C0447

19. ATP:L-glutamate 5-phosphotransferase, EC 2.7.2.11
   ATP + L-glutamate <=> L-gamma-glutamyl phosphate(2-) + ADP  (intracellular)
   Genes: Y1U_C1604

20. L-Glutamine amidohydrolase, EC 1.4.1.13, 1.4.7.1, 3.5.1.2, 3.5.1.38, 4.3.3.6, 6.3.5.4, 6.3.5.5
   H2O + L-glutamine zwitterion <=> NH4(+) + L-glutamate  (intracellular)
   Genes: Y1U_C1664

21. ATP:N-acetyl-L-glutamate 5-phosphotransferase, EC 2.7.2.8
   ATP + N-acetyl-L-glutamate(2-) <=> N-acetyl-L-gamma-glutamyl phosphate(3-) + ADP  (intracellular)
   Genes: Y1U_C0448

22. Agmatine amidinohydrolase, EC 3.5.3.11
   H2O + agmatinium(2+) <=> urea + putrescine  (intracellular)
   Genes: Y1U_C0960

Genes: Y1U_C0267, Y1U_C0268, Y1U_C0269, Y1U_C1702, Y1U_C1701, Y1U_C0412, Y1U_C1664, Y1U_C0578, Y1U_C0447, Y1U_C0448, Y1U_C0446, Y1U_C1736, Y1U_C0960, Y1U_C1604, Y1U_C1603